One subsystem of SRR9275548.asm1 (Gibbons-Lab/2021_microbiome_course_data), a genome-scale metabolic model of an organism or community that the file does not name: 158 reactions and 165 genes.
The model file names no subsystems; reactions are grouped by the subsystem or pathway that their identifiers have in BiGG, VMH, KEGG or MetaCyc, so a group may be only a fragment of its pathway.

1. 1,3-propanediol dehydrogenase
   3-Hydroxypropanal + H+ + NADPH <=> 1,3-Propanediol + NADP+  (cytosol)
   Genes: k141_928_85

2. 2-dehydro-D-gluconate reductase (NADH)
   2-Dehydro-D-gluconate + H+ + NADH => D-Gluconate + NAD+  (cytosol)
   Genes: k141_1477_64

3. 5-keto-D-gluconate 5-reductase
   D-Gluconate + NAD+ <=> 5-Dehydro-D-gluconate + H+ + NADH  (cytosol)
   Genes: k141_1350_220 or k141_13_1

4. 5-dehydro-D-gluconate reductase, EC 1.1.1.69
   5-Dehydro-D-gluconate + H+ + NADPH => D-Gluconate + NADP+  (cytosol)
   Genes: k141_1350_220

5. Gluconokinase, EC 2.7.1.12
   ATP + D-Gluconate => 6-Phospho-D-gluconate + ADP + H+  (cytosol)
   Genes: k141_224_7

6. L-idonate 5-dehydrogenase, EC 1.1.1.264, 1.1.1.366
   5-Dehydro-D-gluconate + H+ + NADH <=> L-Idonate + NAD+  (cytosol)

7. 2-dehydro-D-gluconate reductase (NADPH), EC 1.1.1.215
   2-Dehydro-D-gluconate + H+ + NADPH => D-Gluconate + NADP+  (cytosol)
   Genes: k141_1477_64

8. Alpha-amylase (periplasm)
   1,4-alpha-D-glucan => Maltohexaose  (periplasm)
   Genes: k141_1645_1 or k141_321_3

9. Arbutin 6-phosphate glucohydrolase, EC 3.2.1.86
   Arbutin 6-phosphate + H2O => D-Glucose 6-phosphate + Hydroquinone  (cytosol)
   Genes: k141_1393_1 or k141_329_2 or k141_926_3 or (k141_329_2 and k141_926_3)

10. Phosphoglucomutase, EC 5.4.2.2, 5.4.2.5, 5.4.2.8
   D-Glucose 1-phosphate <=> D-Glucose 6-phosphate  (cytosol)
   Genes: k141_100_12 or k141_172_2 or k141_318_5 or k141_449_286 or k141_459_2 or k141_462_69 or k141_849_33 or k141_903_12

11. Alpha,alpha-trehalose-phosphate synthase (UDP-forming), EC 2.4.1.15
   D-Glucose 6-phosphate + UDPglucose => H+ + Alpha,alpha'-Trehalose 6-phosphate + UDP  (cytosol)
   Genes: k141_195_32

12. Trehalose-6-phosphate hydrolase, EC 3.2.1.122, 3.2.1.93
   H2O + Alpha,alpha'-Trehalose 6-phosphate => D-Glucose 6-phosphate + D-Glucose  (cytosol)
   Genes: k141_1250_3

13. Xylose isomerase, EC 5.3.1.5
   D-Glucose <=> D-Fructose  (cytosol)
   Genes: k141_1477_117

14. Hexokinase (D-fructose:ATP), EC 2.7.1.1, 2.7.1.4
   ATP + D-Fructose => ADP + D-Fructose 6-phosphate + H+  (cytosol)
   Genes: k141_1035_3 or k141_25_1 or k141_606_1 or k141_606_2 or k141_612_50

15. Allulose 6-phosphate epimerase, EC 5.1.3.-
   Allulose 6-phosphate <=> D-Fructose 6-phosphate  (cytosol)

16. D-fructose 6-phosphate phosphatase
   D-Fructose 6-phosphate + H2O => D-Fructose + Phosphate  (cytosol)
   Genes: k141_1116_2 or k141_435_4 or k141_946_1

17. Mannose-6-phosphate isomerase, EC 5.3.1.8
   D-Mannose 6-phosphate <=> D-Fructose 6-phosphate  (cytosol)
   Genes: k141_100_83 or k141_1477_111 or k141_449_16 or k141_846_3 or k141_910_35

18. Sorbitol-6-phosphate dehydrogenase, EC 1.1.1.140
   NAD+ + D-Sorbitol 6-phosphate <=> D-Fructose 6-phosphate + H+ + NADH  (cytosol)

19. Trehalose-phosphatase, EC 3.1.3.12
   H2O + Alpha,alpha'-Trehalose 6-phosphate => Phosphate + Trehalose  (cytosol)
   Genes: k141_195_32 or k141_441_62

20. Maltose trehalose isomerase, EC 5.4.99.16
   Trehalose <=> Maltose  (cytosol)
   Genes: k141_1250_3 or k141_321_3

21. Amylomaltase (maltotriose), EC 2.4.1.25
   Maltose + Maltotriose => D-Glucose + Maltotetraose  (cytosol)
   Genes: k141_462_89

22. Amylomaltase (maltotetraose), EC 2.4.1.25
   Maltose + Maltotetraose => D-Glucose + Maltopentaose  (cytosol)
   Genes: k141_462_89

23. Amylomaltase (maltopentaose), EC 2.4.1.25
   Maltose + Maltopentaose => D-Glucose + Maltohexaose  (cytosol)
   Genes: k141_462_89

24. Amylomaltase (maltohexaose), EC 2.4.1.25
   Maltose + Maltohexaose => D-Glucose + Maltoheptaose  (cytosol)
   Genes: k141_462_89

25. Maltodextrin glucosidase (maltoheptaose), EC 3.2.1.20
   H2O + Maltoheptaose => D-Glucose + Maltohexaose  (cytosol)
   Genes: k141_1250_3 or k141_1645_1

26. Maltodextrin glucosidase (maltohexaose), EC 3.2.1.20
   H2O + Maltohexaose => D-Glucose + Maltopentaose  (cytosol)
   Genes: k141_1250_3 or k141_1645_1

27. Maltodextrin glucosidase (maltopentaose), EC 3.2.1.20, 3.2.1.74
   H2O + Maltopentaose => D-Glucose + Maltotetraose  (cytosol)
   Genes: k141_1250_3 or k141_1645_1

28. Maltodextrin glucosidase (maltotetraose)
   H2O + Maltotetraose => D-Glucose + Maltotriose  (cytosol)
   Genes: k141_1250_3 or k141_1645_1 or k141_321_3

29. Maltodextrin glucosidase (maltotriose), EC 3.2.1.20
   H2O + Maltotriose => D-Glucose + Maltose  (cytosol)
   Genes: k141_1250_3 or k141_1645_1 or k141_321_3 or k141_928_96

30. Maltodextrin phosphorylase (maltopentaose), EC 2.4.1.1
   Maltopentaose + Phosphate <=> D-Glucose 1-phosphate + Maltotetraose  (cytosol)
   Genes: k141_60_1 or k141_665_1

31. Maltodextrin phosphorylase (maltohexaose), EC 2.4.1.1
   Maltohexaose + Phosphate <=> D-Glucose 1-phosphate + Maltopentaose  (cytosol)
   Genes: k141_60_1 or k141_665_1

32. Maltodextrin phosphorylase (maltoheptaose), EC 2.4.1.1
   Maltoheptaose + Phosphate <=> D-Glucose 1-phosphate + Maltohexaose  (cytosol)
   Genes: k141_60_1 or k141_665_1

33. N-acetylmuramate 6-phosphate hydrolase, EC 4.2.1.126
   N-acetylmuramate 6-phosphate + H2O => N-Acetyl-D-glucosamine 6-phosphate + D-Lactate  (cytosol)
   Genes: k141_77_2

34. N-acetylglucosamine-6-phosphate deacetylase, EC 3.5.1.25
   N-Acetyl-D-glucosamine 6-phosphate + H2O => Acetate + D-Glucosamine 6-phosphate  (cytosol)
   Genes: k141_1005_1 or k141_1395_1 or k141_903_23 or k141_933_16

35. Glucosamine-6-phosphate deaminase, EC 3.5.99.6
   D-Glucosamine 6-phosphate + H2O => D-Fructose 6-phosphate + Ammonium  (cytosol)
   Genes: k141_100_2 or k141_506_2 or k141_98_1

36. N-acetylmannosamine 6-phosphate epimerase, EC 5.1.3.9
   N-Acetyl-D-mannosamine 6-phosphate <=> N-Acetyl-D-glucosamine 6-phosphate  (cytosol)
   Genes: k141_1566_1

37. N-Acetylneuraminate lyase, EC 4.1.3.3
   N-Acetylneuraminate => N-Acetyl-D-mannosamine + Pyruvate  (cytosol)
   Genes: k141_100_5 or k141_786_1

38. N-acetyl-D-mannosamine kinase, EC 2.7.1.60
   N-Acetyl-D-mannosamine + ATP => N-Acetyl-D-mannosamine 6-phosphate + ADP + H+  (cytosol)
   Genes: k141_606_2 or k141_98_2

39. 2-dehydro-3-deoxy-D-arabinonate Aldolase
   2-dehydro-3-deoxy-D-arabinonate <=> Glycolaldehyde + Pyruvate  (cytosol)
   Genes: k141_786_1

40. Methylisocitrate lyase, EC 4.1.3.30
   Methylisocitrate <=> Pyruvate + Succinate  (cytosol)

41. 3-oxoacid CoA-transferase (Succinyl-CoA: 3-methylbutanoate)
   3-Methylbutanoic acid + Succinyl-CoA <=> Isovaleryl-CoA + Succinate  (cytosol)
   Genes: k141_1350_273

42. 3-Methylbutanoyl-CoA:(acceptor) 2,3-oxidoreductase, EC 1.3.8.4, 1.3.8.7, 1.3.99.10
   FAD + Isovaleryl-CoA <=> 3-Methylbut-2-enoyl-CoA + FADH2  (cytosol)

43. Propanoyl-CoA: succinate CoA-transferase, EC 2.8.3.1
   Propanoyl-CoA + Succinate => Propionate (n-C3:0) + Succinyl-CoA  (cytosol)
   Genes: k141_1350_273

44. Acetate-CoA ligase (ADP-forming), EC 6.2.1.13
   ATP + CoA + Propionate (n-C3:0) => ADP + Phosphate + Propanoyl-CoA  (cytosol)
   Genes: k141_84_16

45. 2-methylcitrate synthase, EC 2.3.3.5
   H2O + Oxaloacetate + Propanoyl-CoA => 2-Methylcitrate + CoA + H+  (cytosol)
   Genes: k141_449_276

46. 2-methylcitrate dehydratase, EC 4.2.1.79
   2-Methylcitrate => Cis-2-Methylaconitate + H2O  (cytosol)

47. 2-methylisocitrate dehydratase, EC 4.2.1.99
   Cis-2-Methylaconitate + H2O <=> Methylisocitrate  (cytosol)
   Genes: k141_449_274

48. Phosphate acetyltransferase, EC 2.3.1.222, 2.3.1.8
   Phosphate + Propanoyl-CoA => CoA + Propanoyl phosphate  (cytosol)
   Genes: k141_441_61 or k141_446_16

49. Propionate kinase, EC 2.7.2.15
   ADP + Propanoyl phosphate <=> ATP + Propionate (n-C3:0)  (cytosol)
   Genes: k141_1112_1 or k141_441_62

50. Methylmalonyl-CoA mutase
   Succinyl-CoA => (S)-Methylmalonyl-CoA  (cytosol)
   Genes: k141_994_44

51. Methylmalonyl-CoA decarboxylase, EC 4.1.1.41, 4.1.1.9
   H+ + (S)-Methylmalonyl-CoA => CO2 + Propanoyl-CoA  (cytosol)
   Genes: k141_147_13

52. Methylmalonyl-CoA epimerase, EC 5.1.99.1
   (R)-Methylmalonyl-CoA <=> (S)-Methylmalonyl-CoA  (cytosol)
   Genes: k141_147_12

53. Methylmalonyl-CoA mutase, EC 5.4.99.2
   Succinyl-CoA => (R)-Methylmalonyl-CoA  (cytosol)
   Genes: k141_994_44 or (k141_994_43 and k141_994_44)

54. Alcohol dehydrogenase (glycerol), EC 1.1.1.21, 1.1.1.72
   D-Glyceraldehyde + H+ + NADH <=> Glycerol + NAD+  (cytosol)
   Genes: k141_1385_5 or k141_1577_12 or k141_499_1 or k141_789_69

55. Glycerol dehydrogenase, EC 1.1.1.6
   Glycerol + NAD+ => Dihydroxyacetone + H+ + NADH  (cytosol)
   Genes: k141_163_3

56. Dihydroxyacetone phosphotransferase, EC 2.7.1.121
   Dihydroxyacetone + Phosphoenolpyruvate => Dihydroxyacetone phosphate + Pyruvate  (cytosol)
   Genes: k141_1240_4 or (k141_1240_3 and k141_1240_4)

57. Alkaline phosphatase, EC 3.1.3.1, 3.1.3.2
   Dihydroxyacetone phosphate + H2O => Dihydroxyacetone + Phosphate  (cytosol)
   Genes: k141_182_1 or k141_566_29

58. L-fuculose 1-phosphate aldolase, EC 4.1.2.17
   L-Fuculose 1-phosphate <=> Dihydroxyacetone phosphate + L-Lactaldehyde  (cytosol)
   Genes: k141_722_124

59. Glycerol-3-phosphate dehydrogenase (NADP), EC 1.1.1.94
   Glycerol 3-phosphate + NADP+ <=> Dihydroxyacetone phosphate + H+ + NADPH  (cytosol)
   Genes: k141_333_2

60. Rhamnulose-1-phosphate aldolase, EC 4.1.2.19
   L-Rhamnulose 1-phosphate <=> Dihydroxyacetone phosphate + L-Lactaldehyde  (cytosol)
   Genes: k141_84_38

61. Tagatose-bisphosphate aldolase, EC 4.1.2.40
   D-Tagatose 1,6-biphosphate <=> Dihydroxyacetone phosphate + Glyceraldehyde 3-phosphate  (cytosol)
   Genes: k141_119_3 or k141_1423_2

62. Lactaldehyde dehydrogenase, EC 1.2.1.22
   H2O + L-Lactaldehyde + NAD+ => 2 H+ + L-Lactate + NADH  (cytosol)
   Genes: k141_449_114 or k141_758_1

63. Lacaldehyde reductase (S-propane-1,2-diol forming), EC 1.1.1.77
   H+ + L-Lactaldehyde + NADH <=> (S)-Propane-1,2-diol + NAD+  (cytosol)
   Genes: k141_1385_5 or k141_579_3 or k141_758_1 or k141_789_69

64. Glycerol kinase, EC 2.7.1.30
   ATP + Glycerol => ADP + Glycerol 3-phosphate + H+  (cytosol)
   Genes: k141_1675_3 or k141_81_76

65. Glycerol-3-phosphatase, EC 3.1.3.2, 3.1.3.21
   Glycerol 3-phosphate + H2O => Glycerol + Phosphate  (cytosol)
   Genes: k141_1116_2 or k141_1321_3 or k141_435_4

66. Alcohol dehydrogenase (butanol), EC 1.1.1.-
   Butanol + NAD+ <=> Butanal + H+ + NADH  (cytosol)
   Genes: k141_499_1 or k141_579_3 or k141_789_69

67. Aldehyde dehydrogenase (butanal, NAD)
   Butanal + H2O + NAD+ => Butyrate (n-C4:0) + 2 H+ + NADH  (cytosol)
   Genes: k141_449_114 or k141_758_1

68. Aldehyde dehydrogenase (phenylacetaldehyde, NAD), EC 1.2.1.39, 1.2.1.5
   H2O + NAD+ + Phenylacetaldehyde <=> 2 H+ + NADH + Phenylacetic acid  (cytosol)
   Genes: k141_449_114 or k141_758_1

69. Phenylacetate-CoA ligase, EC 6.2.1.30
   ATP + CoA + Phenylacetic acid => AMP + Phenylacetyl-CoA + Diphosphate  (cytosol)
   Genes: k141_612_53

70. Phenylacetyl-CoA thioesterase
   H2O + Phenylacetyl-CoA => CoA + H+ + Phenylacetic acid  (cytosol)

71. Aldehyde dehydrogenase (propanal, NADP)
   H2O + NADP+ + Propanal => 2 H+ + NADPH + Propionate (n-C3:0)  (cytosol)
   Genes: k141_928_85

72. Allose kinase, EC 2.7.1.55
   D-Allose + ATP => ADP + D-Allose 6-phosphate + H+  (cytosol)
   Genes: k141_901_2

73. Allose 6-phosphate isomerase, EC 5.3.1.6
   D-Allose 6-phosphate <=> Allulose 6-phosphate  (cytosol)
   Genes: k141_700_4

74. Altronate hydrolase, EC 4.2.1.7
   D-Altronate => 2-Dehydro-3-deoxy-D-gluconate + H2O  (cytosol)
   Genes: k141_289_98

75. 2-dehydro-3-deoxygluconokinase, EC 2.7.1.178, 2.7.1.45
   2-Dehydro-3-deoxy-D-gluconate + ATP => 2-Dehydro-3-deoxy-D-gluconate 6-phosphate + ADP + H+  (cytosol)
   Genes: k141_1350_103 or k141_289_100

76. L-fucose isomerase, EC 5.3.1.3
   D Arabinose <=> D-Ribulose  (cytosol)
   Genes: k141_462_67

77. L-arabinose isomerase, EC 5.3.1.4, 5.3.1.5
   L-Arabinose <=> L-Ribulose  (cytosol)
   Genes: k141_722_123

78. L-ribulokinase (L-ribulose), EC 2.7.1.16
   ATP + L-Ribulose => ADP + H+ + L-Ribulose 5-phosphate  (cytosol)
   Genes: k141_1477_118 or k141_722_122

79. L-ribulose-phosphate 4-epimerase, EC 5.1.3.4
   L-Ribulose 5-phosphate <=> D-Xylulose 5-phosphate  (cytosol)
   Genes: k141_722_124 or k141_903_16

80. L-ascorbate 6-phosphate lactonase, EC 3.1.1.-
   L-ascorbate-6-phosphate + H2O => 3-keto-L-gulonate-6-phosphate + H+  (cytosol)

81. 3-keto-L-gulonate 6-phosphate decarboxylase, EC 4.1.1.85
   3-keto-L-gulonate-6-phosphate + H+ => CO2 + L-Xylulose 5-phosphate  (cytosol)

82. L-xylulose 5-phosphate 3-epimerase, EC 5.-.-.-, 5.1.3.22
   L-Xylulose 5-phosphate => L-Ribulose 5-phosphate  (cytosol)

83. 6-phospho-beta-glucosidase
   6-Phospho-beta-D-glucosyl-(1,4)-D-glucose + H2O => D-Glucose 6-phosphate + D-Glucose  (cytosol)
   Genes: k141_1393_1 or k141_329_2 or k141_926_3

84. 3,5-cyclic-nucleotide phosphodiesterase
   Cyclic diguanosine monophosphate + H2O => 5-Phosphoguanylyl(3->5)guanosine + H+  (cytosol)
   Genes: k141_1204_3 or k141_1477_120 or k141_1477_149 or k141_1556_4 or k141_1619_1 or k141_451_5 or k141_601_2

85. Cytidine hydrolase, EC 3.2.2.3, 3.2.2.8
   Cytidine + H2O => Cytosine + D-Ribose  (cytosol)
   Genes: k141_1379_4

86. Ribokinase, EC 2.7.1.15
   ATP + D-Ribose => ADP + H+ + Alpha-D-Ribose 5-phosphate  (cytosol)
   Genes: k141_1035_3 or k141_612_50 or k141_746_2

87. Phosphopentomutase, EC 5.4.2.2, 5.4.2.7
   Alpha-D-Ribose 1-phosphate <=> Alpha-D-Ribose 5-phosphate  (cytosol)
   Genes: k141_172_2 or k141_318_5 or k141_801_1 or k141_849_33 or k141_903_12

88. Ribose 5-phosphate phosphatase
   H2O + Alpha-D-Ribose 5-phosphate => Phosphate + D-Ribose  (cytosol)
   Genes: k141_1116_2 or k141_435_4 or k141_946_1

89. Diacetylchitobiose-6-phosphate hydrolase
   Diacetylchitobiose-6-phosphate + H2O => N-Acetyl-D-glucosamine 6-phosphate + N-Acetyl-D-glucosamine  (cytosol)
   Genes: k141_926_3

90. 2,4-dihydroxyhept-2-ene-1,7-dioic acid aldolase, EC 4.1.2.52
   2,4-Dihydroxyhept-2-enedioate => Pyruvate + Succinic semialdehyde  (cytosol)

91. 2,5-diketo-D-gluconate reductase
   2,5-diketo-D-gluconate + H+ + NADPH => 2-Dehydro-L-gulonate + NADP+  (cytosol)
   Genes: k141_677_2

92. 2-Dehydro-L-gulonate reductase to gluconate (NADH)
   2-Dehydro-L-gulonate + H+ + NADH => D-Gluconate + NAD+  (cytosol)
   Genes: k141_1477_64

93. 2-Dehydro-L-gulonate reductase to gluconate (NADPH)
   2-Dehydro-L-gulonate + H+ + NADPH => D-Gluconate + NADP+  (cytosol)
   Genes: k141_1477_64

94. 2-dehydro-L-gulonate reductase (NADH)
   2-Dehydro-L-gulonate + H+ + NADH => L-Idonate + NAD+  (cytosol)
   Genes: k141_1477_64

95. 2-dehydro-L-gulonate reductase (NADPH)
   2-Dehydro-L-gulonate + H+ + NADPH => L-Idonate + NADP+  (cytosol)
   Genes: k141_1477_64

96. 2,5-diketo-D-gluconate reductase (NADH)
   2,5-diketo-D-gluconate + H+ + NADH => 5-Dehydro-D-gluconate + NAD+  (cytosol)
   Genes: k141_1477_64

97. 2,5-diketo-D-gluconate reductase (NADPH), EC 1.1.1.215
   2,5-diketo-D-gluconate + H+ + NADPH => 5-Dehydro-D-gluconate + NADP+  (cytosol)
   Genes: k141_1477_64

98. Deoxyribokinase, EC 2.7.1.15
   ATP + Deoxyribose => 2-Deoxy-D-ribose 5-phosphate + ADP + H+  (cytosol)
   Genes: k141_1035_3 or k141_612_50 or k141_746_2

99. Deoxyribose-phosphate aldolase, EC 4.1.2.4
   2-Deoxy-D-ribose 5-phosphate => Acetaldehyde + Glyceraldehyde 3-phosphate  (cytosol)
   Genes: k141_686_1 or k141_789_31

100. Aldehyde dehydrogenase (acetaldehyde, NAD), EC 1.2.1.3, 1.2.1.5
   Acetaldehyde + H2O + NAD+ => Acetate + 2 H+ + NADH  (cytosol)
   Genes: k141_449_114 or k141_758_1

101. Aldehyde dehydrogenase (acetaldehyde, NADP), EC 1.2.1.-, 1.2.1.4, 1.2.1.5
   Acetaldehyde + H2O + NADP+ => Acetate + 2 H+ + NADPH  (cytosol)
   Genes: k141_147_18 or k141_194_31 or k141_197_1 or k141_758_1 or k141_928_85

102. Phosphopentomutase 2 (deoxyribose), EC 5.4.2.7
   2-Deoxy-D-ribose 1-phosphate <=> 2-Deoxy-D-ribose 5-phosphate  (cytosol)
   Genes: k141_801_1

103. D(-)-tartrate dehydratase, EC 4.2.1.81
   D-tartrate => H2O + Oxaloacetate  (cytosol)
   Genes: k141_449_178

104. D-xylonate dehydratase
   D-Xylonate <=> 2-dehydro-3-deoxy-D-arabinonate + H2O  (cytosol)
   Genes: k141_1613_89

105. D-fructose 1-phosphate phosphatase
   D-Fructose 1-phosphate + H2O => D-Fructose + Phosphate  (cytosol)
   Genes: k141_435_4 or k141_946_1

106. L-fucose isomerase, EC 5.3.1.3
   L-Fucose <=> L-fuculose  (cytosol)
   Genes: k141_462_67

107. L-fuculokinase, EC 2.7.1.51
   ATP + L-fuculose => ADP + L-Fuculose 1-phosphate + H+  (cytosol)

108. Beta-fructofuranosidase, EC 3.2.1.26
   H2O + Sucrose 6-phosphate => D-Fructose + D-Glucose 6-phosphate  (cytosol)
   Genes: k141_1718_2

109. Fructose-1-phosphate kinase, EC 2.7.1.56
   ATP + D-Fructose 1-phosphate => ADP + D-Fructose 1,6-bisphosphate + H+  (cytosol)
   Genes: k141_1202_2 or k141_351_1 or k141_94_1

110. Glycerol-2-phosphate phosphatase, EC 3.1.3.19
   Glycerol 2-phosphate + H2O => Glycerol + Phosphate  (cytosol)
   Genes: k141_195_93

111. Glycerol 2-phosphate phosphatase (periplasmic), EC 3.1.3.19
   Glycerol 2-phosphate + H2O => Glycerol + Phosphate  (periplasm)
   Genes: k141_182_1

112. Galactarate dehydratase, EC 4.2.1.42
   D-Galactarate => 5-Dehydro-4-deoxy-D-glucarate + H2O  (cytosol)
   Genes: k141_289_98

113. 5-dehydro-4-deoxyglucarate aldolase, EC 4.1.2.20
   5-Dehydro-4-deoxy-D-glucarate => 2-Hydroxy-3-oxopropanoate + Pyruvate  (cytosol)

114. Tartronate semialdehyde reductase, EC 1.1.1.60
   2-Hydroxy-3-oxopropanoate + H+ + NADH <=> (R)-Glycerate + NAD+  (cytosol)
   Genes: k141_1479_3

115. A-galactosidase (melibiose), EC 3.2.1.22
   H2O + Melibiose => D-Galactose + D-Glucose  (cytosol)
   Genes: k141_1645_1 or k141_926_3 or k141_926_4

116. Galactokinase, EC 2.7.1.6
   ATP + D-Galactose <=> ADP + Alpha-D-Galactose 1-phosphate + H+  (cytosol)
   Genes: k141_590_1 or k141_722_128

117. Galactitol-1-phosphate dehydrogenase, EC 1.1.1.251
   Galactitol 1-phosphate + NAD+ <=> H+ + NADH + D-Tagatose 6-phosphate  (cytosol)
   Genes: k141_1577_12

118. Phosphofructokinase, EC 2.7.1.11, 2.7.1.144, 2.7.1.56
   ATP + D-Tagatose 6-phosphate => ADP + H+ + D-Tagatose 1,6-biphosphate  (cytosol)
   Genes: k141_1035_3 or k141_1202_2 or k141_1350_153 or k141_351_1 or k141_449_250

119. Glucuronate isomerase (D-galacturonate), EC 5.3.1.12
   D-Galacturonate <=> D-Tagaturonate  (cytosol)
   Genes: k141_1282_3 or k141_193_1

120. Tagaturonate reductase, EC 1.1.1.58
   D-Altronate + NAD+ <=> H+ + NADH + D-Tagaturonate  (cytosol)
   Genes: k141_1282_4 or k141_193_2

121. 3-hydroxyadipyl-CoA dehydrogenase (NAD+), EC 1.1.1.157, 1.1.1.35
   (3S)-3-Hydroxyadipyl-CoA + NAD+ <=> H+ + NADH + 3-Oxoadipyl-CoA  (cytosol)

122. Hydroxypyruvate reductase (NADH), EC 1.1.1.26, 1.1.1.29, 1.1.1.81
   H+ + Hydroxypyruvate + NADH => (R)-Glycerate + NAD+  (cytosol)
   Genes: k141_1477_64 or k141_147_5 or k141_195_14 or k141_446_30 or k141_953_1

123. Hydroxypyruvate reductase (NADPH), EC 1.1.1.79, 1.1.1.81
   H+ + Hydroxypyruvate + NADPH => (R)-Glycerate + NADP+  (cytosol)
   Genes: k141_1477_64

124. B-galactosidase, EC 3.2.1.108, 3.2.1.23
   H2O + Lactose => D-Galactose + D-Glucose  (cytosol)
   Genes: k141_259_2 or k141_462_59 or k141_928_17 or k141_928_65 or k141_994_35

125. B-galactosidase, EC 3.2.1.108, 3.2.1.23
   H2O + Lactose => D-Galactose + D-Glucose  (periplasm)
   Genes: k141_928_17

126. Lyxose isomerase, EC 5.3.1.-
   L-Lyxose => L-Xylulose  (cytosol)
   Genes: k141_84_39

127. L-xylulokinase, EC 2.7.1.53
   ATP + L-Xylulose => ADP + H+ + L-Xylulose 5-phosphate  (cytosol)

128. Malate decarboxylating oxidoreductase (decarboxylating), EC 1.1.1.83
   D-Malate + NAD+ => CO2 + NADH + Pyruvate  (cytosol)
   Genes: k141_1218_2

129. Mannonate oxidoreductase, EC 1.1.1.57
   D-Mannonate + NAD+ <=> D-Fructuronate + H+ + NADH  (cytosol)

130. Glucuronate isomerase (D-glucuronate), EC 5.3.1.12
   D-Glucuronate <=> D-Fructuronate  (cytosol)
   Genes: k141_1282_3 or k141_193_1

131. 2-O-alpha-mannosyl-6-phosphate-D-glycerate hydrolase, EC 3.2.1.170
   H2O + 2(alpha-D-Mannosyl-6-phosphate)-D-glycerate => (R)-Glycerate + D-Mannose 6-phosphate  (cytosol)
   Genes: k141_1077_2

132. Mannose 6-phosphate phosphatase
   H2O + D-Mannose 6-phosphate => D-Mannose + Phosphate  (cytosol)
   Genes: k141_1116_2 or k141_435_4 or k141_946_1

133. Hexokinase (D-mannose:ATP), EC 2.7.1.1, 2.7.1.7
   ATP + D-Mannose => ADP + H+ + D-Mannose 6-phosphate  (cytosol)
   Genes: k141_1203_1 or k141_25_1

134. Phosphomannomutase, EC 5.4.2.8
   D-Mannose 1-phosphate <=> D-Mannose 6-phosphate  (cytosol)
   Genes: k141_100_83 or k141_172_2 or k141_318_5 or k141_849_33 or k141_903_12

135. 1-O-Methyl-Beta-D-glucuronidase
   H2O + 1-O-methyl-Beta-D-glucuronate => D-Glucuronate + Methanol  (cytosol)
   Genes: k141_1460_2

136. Alcohol dehydrogenase (methanol), EC 1.1.1.244
   Methanol + NAD+ <=> Formaldehyde + H+ + NADH  (cytosol)
   Genes: k141_1385_5 or k141_579_3

137. D-mannonate hydrolyase, EC 4.2.1.8
   D-Mannonate => 2-Dehydro-3-deoxy-D-gluconate + H2O  (cytosol)
   Genes: k141_289_80 or k141_789_80

138. 2-Oxobutanoate formate lyase, EC 2.3.1.54
   2-Oxobutanoate + CoA => Formate + Propanoyl-CoA  (cytosol)
   Genes: k141_513_10 or k141_529_83 or (k141_513_10 and k141_513_11) or (k141_529_83 and k141_946_4) or (k141_529_83 and k141_946_4 and k141_946_5)

139. Phosphoglycolate phosphatase, EC 3.1.3.18
   2-Phosphoglycolate + H2O => Glycolate + Phosphate  (cytosol)
   Genes: k141_194_3 or k141_449_286 or k141_459_2 or k141_529_19

140. Glycolate oxidase
   2-Demethylmenaquinone 8 + Glycolate => 2-Demethylmenaquinol 8 + Glyoxylate  (cytosol)

141. Glycine transaminase, EC 2.6.1.4, 2.6.1.44
   L-Glutamate + Glyoxylate => 2-Oxoglutarate + Glycine  (cytosol)
   Genes: k141_431_2

142. Propane-1,2-diol:NADP+ 1-oxidoreductase, EC 1.1.1
   H+ + D-Lactaldehyde + NADPH => (R)-Propane-1,2-diol + NADP+  (cytosol)
   Genes: k141_677_2 or k141_871_3

143. Ribose 5-phosphate phosphatase
   H2O + Alpha-D-Ribose 5-phosphate => Phosphate + D-Ribose  (periplasm)
   Genes: k141_182_1

144. L-rhamnose isomerase, EC 5.3.1.14
   L-Rhamnose <=> L-Rhamnulose  (cytosol)
   Genes: k141_84_39

145. Rhamnulokinase, EC 2.7.1.5
   ATP + L-Rhamnulose => ADP + H+ + L-Rhamnulose 1-phosphate  (cytosol)
   Genes: k141_84_38

146. Sucrose hydrolyzing enzyme, EC 2.4.1.10, 2.4.1.4, 2.4.1.9, 3.2.1.10, 3.2.1.20, 3.2.1.26, 3.2.1.48
   H2O + Sucrose => D-Fructose + D-Glucose  (cytosol)
   Genes: k141_1208_4 or k141_1250_3 or k141_1718_2 or k141_310_1

147. D Tagatose 1 phosphate kinase
   ATP + D-Tagatose-1-phosphate => ADP + 3 H+ + D-Tagatose 1,6-biphosphate  (cytosol)
   Genes: k141_1035_3 or k141_94_1

148. L(+)-tartrate dehydratase, EC 4.2.1.32
   L-tartrate => H2O + Oxaloacetate  (cytosol)
   Genes: k141_1496_1

149. UDPglucose 4-epimerase, EC 5.1.3.2
   UDPglucose <=> UDPgalactose  (cytosol)
   Genes: k141_1131_89 or k141_1477_39 or k141_1548_2 or k141_541_3 or k141_910_48

150. UDPglucose pyrophosphohydrolase, EC 3.6.1.45, 3.6.1.8, 3.6.1.9
   H2O + UDPglucose => D-Glucose 1-phosphate + 2 H+ + UMP  (periplasm)
   Genes: k141_1459_1

151. Uridine hydrolase, EC 3.2.2.3
   H2O + Uridine => D-Ribose + Uracil  (cytosol)
   Genes: k141_1379_4

152. Acyl-CoA dehydrogenase (pentanoyl-CoA)
   FAD + Pentanoyl-CoA <=> FADH2 + Pent-2-enoyl-CoA  (cytosol)
   Genes: k141_994_62

153. Xylose isomerase, EC 5.3.1.5
   D-Xylose <=> D-Xylulose  (cytosol)
   Genes: k141_1477_117

154. Xylulokinase, EC 2.7.1.17
   ATP + D-Xylulose => ADP + H+ + D-Xylulose 5-phosphate  (cytosol)
   Genes: k141_1477_118 or k141_722_122

155. Gamma-glutamyl-gamma aminobutyric acid dehydrogenase, EC 1.2.1.-
   Gamma-glutamyl-gamma-butyraldehyde + H2O + NADP+ <=> Gamma-glutamyl-gamma aminobutyric acid + 2 H+ + NADPH  (cytosol)

156. Gamma-glutamyl-gamma-aminobutyric acid hydrolase, EC 3.5.1.94
   Gamma-glutamyl-gamma aminobutyric acid + H2O => 4-Aminobutanoate + L-Glutamate  (cytosol)
   Genes: k141_1062_18 or k141_462_16

157. Gamma glutamyl putrescine synthase, EC 6.3.1.11
   ATP + L-Glutamate + Putrescine => ADP + Gamma-glutamyl-putrescine + H+ + Phosphate  (cytosol)
   Genes: k141_598_1 or k141_97_5

158. Gamma glutamyl putrescine oxidase
   Gamma-glutamyl-putrescine + H2O + O2 => Gamma-glutamyl-gamma-butyraldehyde + Hydrogen peroxide + Ammonium  (cytosol)

Genes: k141_928_85, k141_786_1, k141_1477_64, k141_1350_220, k141_13_1, k141_1645_1, k141_321_3, k141_1393_1, k141_329_2, k141_926_3, k141_84_16, k141_77_2, k141_100_5, k141_1005_1, k141_1395_1, k141_903_23, k141_933_16, k141_1385_5, k141_579_3, k141_1577_12, k141_499_1, k141_789_69, k141_449_114, k141_758_1, k141_147_18, k141_194_31, k141_197_1, k141_182_1, k141_566_29, k141_901_2, k141_700_4, k141_289_98, k141_462_89, k141_1566_1, k141_606_2, k141_98_2, k141_462_67, k141_722_123, k141_1204_3, k141_1477_120, k141_1477_149, k141_1556_4, k141_1619_1, k141_451_5, k141_601_2, k141_1379_4, k141_1350_103, k141_289_100, k141_1240_4, k141_1240_3, k141_677_2, k141_1035_3, k141_612_50, k141_746_2, k141_686_1, k141_789_31, k141_449_178, k141_1613_89, k141_435_4, k141_946_1, k141_1116_2, k141_722_124, k141_1718_2, k141_1202_2, k141_351_1, k141_94_1, k141_195_93, k141_333_2, k141_1321_3, k141_100_2, k141_506_2, k141_98_1, k141_590_1, k141_722_128, k141_926_4, k141_1062_18, k141_462_16, k141_598_1, k141_97_5, k141_163_3, k141_1675_3, k141_81_76, k141_431_2, k141_224_7, k141_1282_3, k141_193_1, k141_1203_1, k141_25_1, k141_606_1, k141_147_5, k141_195_14, k141_446_30, k141_953_1, k141_259_2, k141_462_59, k141_928_17, k141_928_65, k141_994_35, k141_84_39, k141_1218_2, k141_100_83, k141_1477_111, k141_449_16, k141_846_3, k141_910_35, k141_1077_2, k141_449_276, k141_1460_2, k141_449_274, k141_1250_3, k141_928_96, k141_60_1, k141_665_1, k141_147_13, k141_147_12, k141_994_44, k141_994_43, k141_289_80, k141_789_80, k141_513_10, k141_529_83, k141_513_11, k141_946_4, k141_946_5, k141_1350_273, k141_612_53, k141_1350_153, k141_449_250, k141_194_3, k141_449_286, k141_459_2, k141_529_19, k141_100_12, k141_172_2, k141_318_5, k141_462_69, k141_849_33, k141_903_12, k141_1112_1, k141_441_62, k141_871_3, k141_801_1, k141_441_61, k141_446_16, k141_1477_118, k141_722_122, k141_903_16, k141_84_38, k141_1208_4, k141_310_1, k141_1282_4, k141_193_2, k141_1496_1, k141_119_3, k141_1423_2, k141_195_32, k141_1479_3, k141_1131_89, k141_1477_39, k141_1548_2, k141_541_3, k141_910_48, k141_1459_1, k141_994_62, k141_1477_117

Subsystem: Alternate Carbon Metabolism